Cardiolipin Biosynthesis CL(20:4(5Z,8Z,11Z,14Z)/16:0/22:5(7Z,10Z,13Z,16Z,19Z)/20:3(11Z,14Z,17Z)) (SMP0682016)

Organism: Rattus norvegicus
Category: Metabolite Pathway / Metabolic

Description:
Cardiolipin (CL) is an important component of the inner mitochondrial membrane where it constitutes about 20% of the total lipid composition. It is essential for the optimal function of numerous enzymes that are involved in mitochondrial energy metabolism (Wikipedia). Cardiolipin biosynthesis occurs mainly in the mitochondria, but there also exists an alternative synthesis route for CDP-diacylglycerol that takes place in the endoplasmic reticulum. This second route may supplement this pathway. All membrane-localized enzymes are coloured dark green in the image. First, dihydroxyacetone phosphate (or glycerone phosphate) from glycolysis is used by the cytosolic enzyme glycerol-3-phosphate dehydrogenase [NAD(+)] to synthesize sn-glycerol 3-phosphate. Second, the mitochondrial outer membrane enzyme glycerol-3-phosphate acyltransferase esterifies an acyl-group to the sn-1 position of sn-glycerol 3-phosphate to form 1-acyl-sn-glycerol 3-phosphate (lysophosphatidic acid or LPA). Third, the enzyme 1-acyl-sn-glycerol-3-phosphate acyltransferase converts LPA into phosphatidic acid (PA or 1,2-diacyl-sn-glycerol 3-phosphate) by esterifying an acyl-group to the sn-2 position of the glycerol backbone. PA is then transferred to the inner mitochondrial membrane to continue cardiolipin synthesis. Fourth, magnesium-dependent phosphatidate cytidylyltransferase catalyzes the conversion of PA into CDP-diacylglycerol. Fifth, CDP-diacylglycerol--glycerol-3-phosphate 3-phosphatidyltransferase synthesizes phosphatidylglycerophosphate (PGP). Sixth, phosphatidylglycerophosphatase and protein-tyrosine phosphatase dephosphorylates PGP to form phosphatidylglycerol (PG). Last, cardiolipin synthase catalyzes the synthesis of cardiolipin by transferring a phosphatidyl group from a second CDP-diacylglycerol to PG. It requires a divalent metal cation cofactor.

References:
PMID 15057822, PMID 22673903, PMID 15489334, PMID 15632090